One subsystem of Path2Models BMID000000140385, a genome-scale metabolic model of Anaeromyxobacter dehalogenans (strain 2CP-1 / ATCC BAA-258): 18 reactions and 39 genes.
The model assigns no subsystems; reactions are grouped by the KEGG pathway of their KEGG reaction, so a group may be only a fragment of its pathway. Arrows are two-way because the pipeline did not curate directions.

1. CDP-diacylglycerol:L-serine 3-phosphatidyltransferase, EC 2.7.8.8
   H(+) + CMP + 3-sn-phosphatidyl-L-serine ⇌ a CDP-diacylglycerol + L-serine  (intracellular)
   Genes: A2cp1_3750 or MetaCyc_GH35_3801_MONOMER
   KEGG R01800

2. CTP:phosphatidate cytidyltransferase, EC 2.7.7.41
   H(+) + diphosphate(3-) + a CDP-diacylglycerol ⇌ H(+) + a 1,2-diacylglycerol-3-phosphate + CTP(3-)  (intracellular)
   Genes: A2cp1_3724 or MetaCyc_GH35_3774_MONOMER
   KEGG R01799

3. acyl-CoA:1-acyl-sn-glycerol-3-phosphate 2-O-acyltransferase, EC 2.3.1.51
   a 1,2-diacylglycerol-3-phosphate + CoA ⇌ 1-acyl-sn-glycerol 3-phosphate + acyl-CoA  (intracellular)
   Genes: A2cp1_0276 or A2cp1_1878 or A2cp1_2351 or A2cp1_4067 or MetaCyc_GH35_278_MONOMER or MetaCyc_GH35_2374_MONOMER or MetaCyc_GH35_1896_MONOMER or MetaCyc_GH35_4123_MONOMER
   KEGG R02241

4. acyl-CoA:sn-glycerol-3-phosphate 1-O-acyltransferase, EC 2.3.1.15
   CoA + 1-acyl-sn-glycerol 3-phosphate ⇌ acyl-CoA + sn-glycerol 3-phosphate(2-)  (intracellular)
   Genes: A2cp1_2667 or A2cp1_2935 or A2cp1_4349 or MetaCyc_GH35_2974_MONOMER or MetaCyc_GH35_2698_MONOMER
   KEGG R00851

5. sn-Glycero-3-phosphoethanolamine glycerophosphohydrolase, EC 3.1.4.2, 3.1.4.46
   H2O + sn-glycero-3-phosphoethanolamine zwitterion ⇌ H(+) + ethanolamine + sn-glycerol 3-phosphate(2-)  (intracellular)
   Genes: A2cp1_0995 or A2cp1_4128
   KEGG R01470

6. L-1-phosphatidylethanolamine:L-serine phosphatidyltransferase, EC 2.7.8.29
   ethanolamine + 3-sn-phosphatidyl-L-serine ⇌ sn-glycero-3-phosphoethanolamine zwitterion + L-serine  (intracellular)
   Genes: A2cp1_2446
   KEGG R07376

7. Phsophatidyl-L-serine carboxy-lyase, EC 4.1.1.65
   H(+) + 3-sn-phosphatidyl-L-serine ⇌ CO(2) + sn-glycero-3-phosphoethanolamine zwitterion  (intracellular)
   Genes: A2cp1_2446 or MetaCyc_GH35_2476_MONOMER
   KEGG R02055

8. sn-Glycerol-3-phosphate:NAD+ 2-oxidoreductase, EC 1.1.1.261, 1.1.1.8, 1.1.1.94
   H(+) + NADH(2-) + glycerone phosphate ⇌ sn-glycerol 3-phosphate(2-) + NAD(+)  (intracellular)
   Genes: A2cp1_0425
   KEGG R00842

9. sn-Glycerol-3-phosphate:NADP+ 2-oxidoreductase, EC 1.1.1.261, 1.1.1.94
   H(+) + NADPH + glycerone phosphate ⇌ NADP(+) + sn-glycerol 3-phosphate(2-)  (intracellular)
   Genes: A2cp1_0425 or MetaCyc_GH35_427_MONOMER
   KEGG R00844

10. sn-Glycerol-3-phosphate:(acceptor) 2-oxidoreductase, EC 1.1.5.3, 1.1.99.5
   H(+) + sn-glycerol 3-phosphate(2-) + FAD ⇌ H(+) + FADH2 + glycerone phosphate  (intracellular)
   Genes: A2cp1_1419 or A2cp1_1420
   KEGG R00848

11. Phosphatidylglycerophosphate phosphohydrolase, EC 3.1.3.27
   H2O + 3-(3-sn-phosphatidyl)-sn-glycerol 1-phosphate ⇌ sn-glycerol 3-phosphate(2-) + phosphate  (intracellular)
   Genes: A2cp1_3751 or MetaCyc_GH35_3802_MONOMER
   KEGG R02029

12. sn-Glycero-3-phosphocholine glycerophosphohydrolase, EC 3.1.4.2, 3.1.4.46
   H2O + L-alpha-glycerophosphocholine ⇌ H(+) + sn-glycerol 3-phosphate(2-) + choline  (intracellular)
   Genes: A2cp1_0995 or A2cp1_4128
   KEGG R01030

13. CDP-diacylglycerol:sn-glycerol-3-phosphate 3-phosphatidyltransferase, EC 2.7.8.5
   H(+) + CMP + 3-(3-sn-phosphatidyl)-sn-glycerol 1-phosphate ⇌ a CDP-diacylglycerol + sn-glycerol 3-phosphate(2-)  (intracellular)
   Genes: A2cp1_1980 or A2cp1_3703 or MetaCyc_GH35_3753_MONOMER
   KEGG R01801

14. CDP-diacylglycerol:phosphatidylglycerol 3-phosphatidyltransferase, EC 2.7.8.-, 2.7.8.5
   H(+) + CMP + a cardiolipin ⇌ a CDP-diacylglycerol + sn-glycerol 3-phosphate(2-)  (intracellular)
   Genes: A2cp1_1900 or A2cp1_3516 or A2cp1_4398
   KEGG R02030

15. R07390, EC 2.7.8.-
   alditol + a cardiolipin ⇌ 2 sn-glycerol 3-phosphate(2-)  (intracellular)
   Genes: A2cp1_1900 or A2cp1_3516 or A2cp1_4398
   KEGG R07390

16. ATP:1,2-diacylglycerol 3-phosphotransferase, EC 2.7.1.107
   H(+) + a 1,2-diacylglycerol-3-phosphate + ADP ⇌ ATP + 1,2-diacyl-sn-glycerol  (intracellular)
   Genes: A2cp1_0814 or MetaCyc_GH35_819_MONOMER or MetaCyc_GH35_1440_MONOMER or MetaCyc_GH35_1911_MONOMER or MetaCyc_GH35_2400_MONOMER or MetaCyc_GH35_3885_MONOMER
   KEGG R02240

17. 1,2-diacyl-sn-glycerol 3-phosphate phosphohydrolase, EC 3.1.3.4, 3.1.3.81
   1,2-diacyl-sn-glycerol + phosphate ⇌ a 1,2-diacylglycerol-3-phosphate + H2O  (intracellular)
   Genes: A2cp1_0814
   KEGG R02239

18. CTP:1,2-diacyl-sn-glycerol 3-phosphotransferase, EC 2.7.1.174
   H(+) + a 1,2-diacylglycerol-3-phosphate + CDP ⇌ 1,2-diacyl-sn-glycerol + CTP(3-)  (intracellular)
   Genes: A2cp1_0814
   KEGG R09944

Subsystem: Glycerophospholipid metabolism